One subsystem of Koduru2022 - Lactobacillus plantarum WCFS1  (mifne/co-cultivation-metabolic-atlas), a genome-scale metabolic model of Lactiplantibacillus plantarum WCFS1: 20 reactions and 31 genes.

1. alcohol dehydrogenase (ethanol: NAD), EC 1.1.1.1, 1.1.1.71
   Ethanol + NAD+ <-> Acetaldehyde + H+ + NADH  (cytoplasm)
   Genes: COBRAProtein8 [lp_1665] or COBRAProtein21 [lp_3662] or COBRAProtein10 [lp_2873]

2. acetaldehyde dehydrogenase (acetylating), EC 1.2.1.10
   Acetaldehyde + CoA + NAD+ <-> Acetyl-CoA + H+ + NADH  (cytoplasm)
   Genes: COBRAProtein21 [lp_3662] or COBRAProtein20 [lp_0329]

3. pyruvate dehydrogenase (dihydrolipoamide) reversible, EC 2.3.1.12, 2.3.1.168
   S-Acetyldihydrolipoamide + CoA <-> Acetyl-CoA + Dihydrolipoamide  (cytoplasm)
   Genes: COBRAProtein42 [lp_2152]

4. Formate C-acetyltransferase, EC 2.3.1.54
   CoA + Pyruvate <-> Acetyl-CoA + Formate  (cytoplasm)
   Genes: (COBRAProtein597 [lp_3314] and COBRAProtein596 [lp_3313]) or (COBRAProtein594 [lp_2596] and COBRAProtein595 [lp_2598])

5. phosphotransacetylase, EC 2.3.1.8
   Acetyl-CoA + Phosphate <-> Acetyl phosphate + CoA  (cytoplasm)
   Genes: COBRAProtein686 [lp_0807]

6. acylphosphatase, EC 3.6.1.7
   Acetyl phosphate + H2O -> Acetate + H+ + Phosphate  (cytoplasm)
   Genes: COBRAProtein53 [lp_1554]

7. Pyruvate dehydrogenase (dihydrolipoamide dehydrogenase) reversible, EC 1.8.1, 1.8.1.4
   Dihydrolipoamide + NAD+ <-> H+ + Lipoamide + NADH  (cytoplasm)
   Genes: COBRAProtein41 [lp_2151]

8. pyruvate dehydrogenase (acetyl-transferring), EC 1.2.4.1
   H+ + Lipoamide + Pyruvate -> S-Acetyldihydrolipoamide + CO2  (cytoplasm)
   Genes: COBRAProtein43 [lp_2153] and COBRAProtein44 [lp_2154]

9. aldehyde dehydrogenase (acetaldehyde, NAD), EC 1.2.1.3, 1.2.1.5
   Acetaldehyde + H2O + NAD+ -> Acetate + 2 H+ + NADH  (cytoplasm)
   Genes: COBRAProtein91 [lp_0047]

10. lactate racemase
   L-Lactate <-> D-Lactate  (cytoplasm)

11. D-lactate dehydrogenase, EC 1.1.1.28
   D-Lactate + NAD+ <-> H+ + NADH + Pyruvate  (cytoplasm)
   Genes: COBRAProtein477 [lp_2057]

12. L-lactate dehydrogenase, EC 1.1.1.27
   L-Lactate + NAD+ <-> H+ + NADH + Pyruvate  (cytoplasm)
   Genes: COBRAProtein480 [lp_1101] or COBRAProtein478 [lp_0537] or COBRAProtein479 [lp_1082] or COBRAProtein481 [lp_2150]

13. pyruvate carboxylase, EC 6.4.1.1
   ATP + Bicarbonate + Pyruvate -> ADP + H+ + Oxaloacetate + Phosphate  (cytoplasm)
   Genes: COBRAProtein591 [lp_2136]

14. oxaloacetate decarboxylase, EC 1.1.1.38, 1.1.1.40, 4.1.1.3
   H+ + Oxaloacetate -> CO2 + Pyruvate  (cytoplasm)
   Genes: COBRAProtein491 [lp_1118]

15. phosphoenolpyruvate synthase, EC 2.7.9.2
   ATP + H2O + Pyruvate -> AMP + 2 H+ + Phosphoenolpyruvate + Phosphate  (cytoplasm)
   Genes: COBRAProtein662 [lp_1912]

16. pyruvate oxidase
   H+ + O2 + Phosphate + Pyruvate -> Acetyl phosphate + CO2 + Hydrogen peroxide  (cytoplasm)
   Genes: COBRAProtein699 [lp_3587] or COBRAProtein700 [lp_3589] or COBRAProtein698 [lp_2629] or COBRAProtein697 [lp_0852] or COBRAProtein696 [lp_0849]

17. phosphoenolpyruvate carboxykinase, EC 4.1.1.49
   ATP + Oxaloacetate -> ADP + CO2 + Phosphoenolpyruvate  (cytoplasm)
   Genes: COBRAProtein657 [lp_3418]

18. D-lactate oxidase
   D-Lactate + O2 -> Hydrogen peroxide + Pyruvate  (cytoplasm)
   Genes: COBRAProtein483 [lp_0291]

19. L-lactate oxidase
   L-Lactate + O2 -> Hydrogen peroxide + Pyruvate  (cytoplasm)
   Genes: COBRAProtein484 [lp_3586]

20. malic enzyme (NADP), EC 1.1.1.40
   L-Malate + NADP+ -> CO2 + NADPH + Pyruvate  (cytoplasm)
   Genes: COBRAProtein491 [lp_1118]

Genes: COBRAProtein21, COBRAProtein20, COBRAProtein53, COBRAProtein8, COBRAProtein10, COBRAProtein91, COBRAProtein477, COBRAProtein480, COBRAProtein478, COBRAProtein479, COBRAProtein481, COBRAProtein483, COBRAProtein484, COBRAProtein491, COBRAProtein591, COBRAProtein43, COBRAProtein44, COBRAProtein42, COBRAProtein41, COBRAProtein597, COBRAProtein596, COBRAProtein594, COBRAProtein595, COBRAProtein657, COBRAProtein662, COBRAProtein686, COBRAProtein699, COBRAProtein700, COBRAProtein698, COBRAProtein697, COBRAProtein696

Subsystem: Pyruvate metabolism